Valine, leucine, and isoleucine metabolism in Desulfovibrio sp 6 1 46AFAA
Subsystem of AGORA2 Desulfovibrio sp 6 1 46AFAA, a genome-scale metabolic model of Desulfovibrio sp 6 1 46AFAA, version 2.01. It holds 21 reactions and 13 genes.

1. (R)-2,3-Dihydroxy-3-methylpentanoate:NADP+ oxidoreductase (23DHMPO), EC 1.1.1.86
   (R)-2,3-Dihydroxy-3-methylpentanoate + NADP+ <-> (R)-3-Hydroxy-3-methyl-2-oxopentanoate + H+ + NADPH  (cytosol)
   Genes: HMPREF1022_RS13700

2. (S)-2-Aceto-2-hydroxybutanoate isomerase (2AHBUTI), EC 1.1.1.86, 5.4.99.3
   (S)-2-Aceto-2-hydroxybutanoate <-> (R)-3-Hydroxy-3-methyl-2-oxopentanoate  (cytosol)
   Genes: HMPREF1022_RS13700

3. dihydroxy-acid dehydratase (2,3-dihydroxy-3-methylbutanoate) (DHAD1), EC 4.2.1.9
   (R)-2,3-Dihydroxy-3-methylbutanoate -> 3-methyl-2-oxobutanoate + H2O  (cytosol)
   Genes: HMPREF1022_RS10885

4. 3-methyl-2-oxobutanoate synthase (3MOBS), EC 2.3.3.13, 4.1.3.12
   3-Carboxy-3-hydroxy-4-methylpentanoate + CoA + H+ <-> 3-methyl-2-oxobutanoate + Acetyl-CoA + H2O  (cytosol)
   Genes: HMPREF1022_RS16025

5. Valine Transaminase (VALTA), EC 2.6.1.42, 2.6.1.6
   2-Oxoglutarate + L-valine <-> 3-methyl-2-oxobutanoate + L-glutamate  (cytosol)
   Genes: HMPREF1022_RS08925

6. Isoleucine Transaminase (ILETA), EC 2.6.1.42
   2-Oxoglutarate + L-isoleucine <-> 3-methyl-2-oxopentanoate + L-glutamate  (cytosol)
   Genes: HMPREF1022_RS08925

7. 2-oxoisovalerate dehydrogenase (acylating; 3-methyl-2-oxopentanoate) (OIVD3), EC 1.2.1.25
   3-methyl-2-oxopentanoate + CoA + NAD+ -> 2-methylbutanoyl-CoA(4-) + CO2 + NADH  (cytosol)

8. Leucine Transaminase (LEUTA), EC 2.6.1.42, 2.6.1.6, 2.6.1.67
   2-Oxoglutarate + L-leucine <-> 4-methyl-2-oxopentanoate + L-glutamate  (cytosol)
   Genes: HMPREF1022_RS08925

9. 2-oxoisovalerate dehydrogenase (acylating; 4-methyl-2-oxopentaoate) (OIVD1r), EC 1.2.1.25
   4-methyl-2-oxopentanoate + CoA + NAD+ <-> CO2 + Isovaleryl-CoA + NADH  (cytosol)

10. Dihydroxy-acid dehydratase (2,3-dihydroxy-3-methylpentanoate) (DHAD2), EC 4.2.1.9
   (R)-2,3-Dihydroxy-3-methylpentanoate -> 3-methyl-2-oxopentanoate + H2O  (cytosol)
   Genes: HMPREF1022_RS10885

11. 3-isopropylmalate dehydrogenase (EC 1.1.1.85) (IPMDr)
   3-Carboxy-2-hydroxy-4-methylpentanoate + NAD+ <-> 3-Carboxy-4-methyl-2-oxopentanoate + H+ + NADH  (cytosol)
   Genes: HMPREF1022_RS16010

12. 3-isopropylmalate dehydratase (IPPMIa), EC 4.2.1.33
   3-Carboxy-2-hydroxy-4-methylpentanoate <-> 2-Isopropylmaleate + H2O  (cytosol)
   Genes: HMPREF1022_RS16015 or HMPREF1022_RS16020 or (HMPREF1022_RS16015 and HMPREF1022_RS16020)

13. 2-isopropylmalate hydratase (IPPMIb), EC 4.2.1.33
   2-Isopropylmaleate + H2O <-> 3-Carboxy-3-hydroxy-4-methylpentanoate  (cytosol)
   Genes: HMPREF1022_RS16015 or HMPREF1022_RS16020 or (HMPREF1022_RS16015 and HMPREF1022_RS16020)

14. ketol-acid reductoisomerase (2,3-dihydroxy-3-methylbutanoate) (KARA1), EC 1.1.1.86
   (R)-2,3-Dihydroxy-3-methylbutanoate + NADP+ <-> (S)-2-Acetolactate + H+ + NADPH  (cytosol)
   Genes: HMPREF1022_RS13700

15. 2-Acetolactate pyruvate-lyase (carboxylating) (ACLS_b), EC 2.2.1.6
   (S)-2-Acetolactate + Thiamine diphosphate <-> Hydroxy ethyl Thiamin diphosphate + Pyruvate  (cytosol)
   Genes: (HMPREF1022_RS13690 or HMPREF1022_RS09465 or HMPREF1022_RS07090) and HMPREF1022_RS13695

16. (S)-2-Aceto-2-hydroxybutanoate pyruvate-lyase (carboxylating) (ACHBPL), EC 2.2.1.6
   2-Oxobutanoate + Hydroxy ethyl Thiamin diphosphate <-> (S)-2-Aceto-2-hydroxybutanoate + Thiamine diphosphate  (cytosol)
   Genes: (HMPREF1022_RS07090 or HMPREF1022_RS13690 or HMPREF1022_RS09465) and HMPREF1022_RS13695

17. pyruvatethiamin diphosphate acetaldehydetransferase (ACLS_a), EC 2.2.1.6
   H+ + Pyruvate + Thiamine diphosphate -> CO2 + Hydroxy ethyl Thiamin diphosphate  (cytosol)
   Genes: HMPREF1022_RS13695 and (HMPREF1022_RS07090 or HMPREF1022_RS13690 or HMPREF1022_RS09465)

18. (S)-2-Acetolactate isomerase (ALACI), EC 5.4.99.3, 1.1.1.86
   (S)-2-Acetolactate <-> 2-Oxo-3-hydroxyisovalerate  (cytosol)
   Genes: HMPREF1022_RS13700

19. ketol-acid reductoisomerase (2,3-dihydroxy-3-methylbutanoate) (KARA3), EC 1.1.1.86
   (R)-2,3-Dihydroxy-3-methylbutanoate + NADP+ <-> 2-Oxo-3-hydroxyisovalerate + H+ + NADPH  (cytosol)
   Genes: HMPREF1022_RS13700

20. methylmalonate-semialdehyde dehydrogenase (MMSAD1), EC 1.2.1.27
   2-methyl-3-oxopropanoate + CoA + NAD+ -> CO2 + NADH + Propanoyl-CoA  (cytosol)
   Genes: HMPREF1022_RS13505 or HMPREF1022_RS08065

21. methylmalonate-semialdehyde dehydrogenase (malonic semialdehyde) (MMSAD3), EC 1.2.1.27
   CoA + 3-oxopropanoate + NAD+ -> Acetyl-CoA + CO2 + NADH  (cytosol)
   Genes: HMPREF1022_RS08065 or HMPREF1022_RS13505